Path2Models BMID000000140214: Galactose metabolism
Organism: Sulfurihydrogenibium azorense (strain Az-Fu1 / DSM 15241 / OCM 825)
12 reactions and 9 genes.
The model assigns no subsystems; reactions are grouped by the KEGG pathway of their KEGG reaction, so a group may be only a fragment of its pathway. Arrows are two-way because the pipeline did not curate directions.

1. ATP:alpha-D-glucose 6-phosphotransferase (MNXR14890_i), EC 2.7.1.1, 2.7.1.2
   H(+) + alpha-D-glucose 6-phosphate(2-) + ADP <-> ATP + alpha-D-glucose  (intracellular)
   Genes: SULAZ_1260

2. alpha-D-Glucose 6-phosphate phosphohydrolase (MNXR14892_i), EC 3.1.3.9
   H2O + alpha-D-glucose 6-phosphate(2-) <-> phosphate + alpha-D-glucose  (intracellular)
   Genes: SULAZ_1260

3. UTP:alpha-D-glucose-1-phosphate uridylyltransferase (MNXR37123_i), EC 2.7.7.9
   H(+) + diphosphate(3-) + UDP-D-glucose(2-) <-> H(+) + UTP (3-) + alpha-D-glucose 1-phosphate(2-)  (intracellular)
   Genes: SULAZ_1176 or MetaCyc_GHRE_1175_MONOMER

4. UDP-glucose:alpha-D-galactose-1-phosphate uridylyltransferase (MNXR56013_i), EC 2.7.7.12
   alpha-D-galactose 1-phosphate(2-) + UDP-D-glucose(2-) <-> alpha-D-glucose 1-phosphate(2-) + UDP-alpha-D-galactose  (intracellular)
   Genes: SULAZ_1597 or MetaCyc_GHRE_1594_MONOMER

5. alpha-D-Glucose 1-phosphate 1,6-phosphomutase (MNXR34277_i), EC 5.4.2.10, 5.4.2.2, 5.4.2.5, 5.4.2.6, 5.4.2.8
   alpha-D-glucose 6-phosphate(2-) <-> alpha-D-glucose 1-phosphate(2-)  (intracellular)
   Genes: MetaCyc_GHRE_1140_MONOMER

6. UDP-glucose 4-epimerase (MNXR55998_i), EC 5.1.3.2
   UDP-D-glucose(2-) <-> UDP-alpha-D-galactose  (intracellular)
   Genes: SULAZ_0910 or MetaCyc_GHRE_909_MONOMER

7. UTP:alpha-D-galactose-1-phosphate uridylyltransferase (MNXR55540_i), EC 2.7.7.10
   H(+) + diphosphate(3-) + UDP-alpha-D-galactose <-> H(+) + UTP (3-) + alpha-D-galactose 1-phosphate(2-)  (intracellular)
   Genes: SULAZ_1597 or MetaCyc_GHRE_1594_MONOMER

8. UTP:D-Tagatose 6-phosphate 1-phosphotransferase (MNXR59464_i), EC 2.7.1.11
   2 H(+) + D-tagatose 1,6-bisphosphate + UDP <-> UTP (3-) + D-tagatofuranose 6-phosphate(2-)  (intracellular)
   Genes: SULAZ_0890

9. ATP:D-tagatose-6-phosphate 1-phosphotransferase (MNXR4173_i), EC 2.7.1.11, 2.7.1.144, 2.7.1.145, 2.7.1.56
   H(+) + D-tagatose 1,6-bisphosphate + ADP <-> ATP + D-tagatofuranose 6-phosphate(2-)  (intracellular)
   Genes: SULAZ_0890

10. CTP:D-Tagatose 6-phosphate 1-phosphotransferase (MNXR59463_i), EC 2.7.1.11
   2 H(+) + D-tagatose 1,6-bisphosphate + CDP <-> CTP(3-) + D-tagatofuranose 6-phosphate(2-)  (intracellular)
   Genes: SULAZ_0890

11. ITP:D-Tagatose 6-phosphate 1-phosphotransferase (MNXR59465_i), EC 2.7.1.11
   2 H(+) + D-tagatose 1,6-bisphosphate + IDP <-> ITP(3-) + D-tagatofuranose 6-phosphate(2-)  (intracellular)
   Genes: SULAZ_0890

12. UDP-D-galactopyranose furanomutase (MNXR55999_i), EC 5.4.99.9
   UDP-alpha-D-galactose <-> UDP-alpha-D-galactofuranose  (intracellular)